Cardiolipin Biosynthesis CL(18:1(9Z)/22:5(7Z,10Z,13Z,16Z,19Z)/20:2(11Z,14Z)/18:0) (PW299267)

Organism: Mus musculus
Category: Metabolic
Propagated by homology from PW217862

Summary:
Cardiolipin (CL) is an important component of the inner mitochondrial membrane where it constitutes about 20% of the total lipid composition. It is essential for the optimal function of numerous enzymes that are involved in mitochondrial energy metabolism (Wikipedia). Cardiolipin biosynthesis occurs mainly in the mitochondria, but there also exists an alternative synthesis route for CDP-diacylglycerol that takes place in the endoplasmic reticulum. This second route may supplement this pathway. All membrane-localized enzymes are coloured dark green in the image. First, dihydroxyacetone phosphate (or glycerone phosphate) from glycolysis is used by the cytosolic enzyme glycerol-3-phosphate dehydrogenase [NAD(+)] to synthesize sn-glycerol 3-phosphate. Second, the mitochondrial outer membrane enzyme glycerol-3-phosphate acyltransferase esterifies an acyl-group to the sn-1 position of sn-glycerol 3-phosphate to form 1-acyl-sn-glycerol 3-phosphate (lysophosphatidic acid or LPA). Third, the enzyme 1-acyl-sn-glycerol-3-phosphate acyltransferase converts LPA into phosphatidic acid (PA or 1,2-diacyl-sn-glycerol 3-phosphate) by esterifying an acyl-group to the sn-2 position of the glycerol backbone. PA is then transferred to the inner mitochondrial membrane to continue cardiolipin synthesis. Fourth, magnesium-dependent phosphatidate cytidylyltransferase catalyzes the conversion of PA into CDP-diacylglycerol. Fifth, CDP-diacylglycerol--glycerol-3-phosphate 3-phosphatidyltransferase synthesizes phosphatidylglycerophosphate (PGP). Sixth, phosphatidylglycerophosphatase and protein-tyrosine phosphatase dephosphorylates PGP to form phosphatidylglycerol (PG). Last, cardiolipin synthase catalyzes the synthesis of cardiolipin by transferring a phosphatidyl group from a second CDP-diacylglycerol to PG. It requires a divalent metal cation cofactor.

Reactions among these elements:
1. Dihydroxyacetone phosphate + NADH => Glycerol 3-phosphate + NAD; catalysed by Glycerol-3-phosphate dehydrogenase [NAD(+)], cytoplasmic (Gpd1)
2. Oleoyl-CoA + Glycerol 3-phosphate => Coenzyme A + LysoPA(18:1(9Z)/0:0); catalysed by Glycerol-3-phosphate acyltransferase (Gpam), glycerol-3-phosphate acyltransferase
3. LysoPA(18:1(9Z)/0:0) + Clupanodonoyl-CoA => PA(18:1(9Z)/22:5(7Z,10Z,13Z,16Z,19Z)) + Coenzyme A; catalysed by 1-Acyl-sn-glycerol-3-phosphate acyltransferase epsilon (Agpat5)
4. Cytidine triphosphate + PA(18:1(9Z)/22:5(7Z,10Z,13Z,16Z,19Z)) => Pyrophosphate + CDP-DG(18:1(9Z)/22:5(7Z,10Z,13Z,16Z,19Z)); catalysed by Phosphatidate cytidylyltransferase 2 (Cds2)
5. CDP-DG(18:1(9Z)/22:5(7Z,10Z,13Z,16Z,19Z)) + Glycerol 3-phosphate => PGP(18:1(9Z)/22:5(7Z,10Z,13Z,16Z,19Z)) + Cytidine monophosphate; catalysed by CDP-diacylglycerol--glycerol-3-phosphate 3-phosphatidyltransferase, mitochondrial (Pgs1)

Proteins:
Glycerol-3-phosphate dehydrogenase [NAD(+)], cytoplasmic (Gpd1, P13707); Glycerol-3-phosphate dehydrogenase [NAD(+)], cytoplasmic (Gpd1, Q5DTS5); 1-Acyl-sn-glycerol-3-phosphate acyltransferase epsilon (Agpat5, Q9D1E8); 1-acyl-sn-glycerol-3-phosphate acyltransferase epsilon (Agpat5, Q8CGN6); Phosphatidate cytidylyltransferase 2 (Cds2, Q99L43); Phosphatidate cytidylyltransferase 2 (Cds2, Q6NSU1); CDP-diacylglycerol--glycerol-3-phosphate 3-phosphatidyltransferase, mitochondrial (Pgs1, Q8BHF7); CDP-diacylglycerol--glycerol-3-phosphate 3-phosphatidyltransferase, mitochondrial (Pgs1, Q8R4R7); Phosphatidylglycerophosphatase and protein-tyrosine phosphatase 1 (Ptpmt1, Q66GT5); Phosphatidylglycerophosphatase and protein-tyrosine phosphatase 1 (Ptpmt1, Q9D622); Glycerol-3-phosphate acyltransferase; Cardiolipin synthase

Genes in the diagram:
Gpam, Crls1

Metabolites:
CDP-DG(18:1(9Z)/22:5(7Z,10Z,13Z,16Z,19Z)); Clupanodonoyl-CoA; Coenzyme A; Cytidine monophosphate; Cytidine triphosphate; Dihydroxyacetone phosphate; Glycerol 3-phosphate; Hydrogen Ion; LysoPA(18:1(9Z)/0:0); NAD; NADH; Oleoyl-CoA; PA(18:1(9Z)/22:5(7Z,10Z,13Z,16Z,19Z)); PG(16:0/16:0); PGP(18:1(9Z)/22:5(7Z,10Z,13Z,16Z,19Z)); Phosphate; Pyrophosphate; Water